One subsystem of AGORA2 Bacteroides dorei DSM 17855, a genome-scale metabolic model of Bacteroides dorei DSM 17855, version 2.01: 67 reactions and 39 genes.

1. 2,3-Cyclic UMP 3-nucleotidohydrolase, EC 3.1.4.16
   2,3-cyclic UMP(1-) + H2O => 3-UMP(2-) + H+  (cytosol)
   Genes: 483217.6.peg.3288 or 483217.6.peg.4049
   MetaNetX MNXR34

2. 2,3-Cyclic CMP 3-nucleotidohydrolase, EC 3.1.4.16
   2,3-Cyclic CMP + H2O => 3-cmp + H+  (cytosol)
   Genes: 483217.6.peg.3288 or 483217.6.peg.4049
   MetaNetX MNXR35

3. 2,3-Cyclic AMP 3-nucleotidohydrolase, EC 3.1.4.16
   2,3-Cyclic AMP + H2O => 3-AMP(2-) + H+  (cytosol)
   Genes: 483217.6.peg.3288 or 483217.6.peg.4049
   MetaNetX MNXR36

4. 2,3-Cyclic GMP 3-nucleotidohydrolase, EC 3.1.4.16
   2,3-Cyclic GMP + H2O => 3-GMP + H+  (cytosol)
   Genes: 483217.6.peg.3288 or 483217.6.peg.4049
   MetaNetX MNXR37

5. Adenylate Kinase, EC 2.7.4.3
   AMP + ATP <=> 2 ADP  (cytosol)
   Genes: 483217.6.275_17.peg or 483217.6.276_17.peg
   Rhea 12976; KEGG R00127; MetaNetX MNXR95450

6. Adentylate Kinase (GTP), EC 2.7.4.10, 2.7.4.4
   AMP + GTP <=> ADP + GDP  (cytosol)
   Genes: 483217.6.275_17.peg or 483217.6.276_17.peg
   MetaNetX MNXR95452

7. ADPribose Diphosphatase, EC 3.6.1.13
   ADPribose + H2O => AMP + 2 H+ + alpha-D-Ribose 5-phosphate  (cytosol)
   Genes: 483217.6.peg.2468
   MetaNetX MNXR95480

8. Adenylyl-Selenate Kinase, EC 2.7.1.25
   Adenylylselenate + ATP => 3-Phosphoadenylylselenate + ADP + H+  (cytosol)
   Genes: 483217.6.peg.24
   MetaNetX MNXR68294

9. Adenylosuccinate Synthase, EC 6.3.4.4
   L-aspartate + GTP + IMP => N6-(1,2-Dicarboxyethyl)-AMP + GDP + 2 H+ + phosphate  (cytosol)
   Genes: 483217.6.2955.peg
   Rhea 15756; KEGG R01135; MetaNetX MNXR95495

10. AMP nucleosidase, EC 3.2.2.4
   AMP + H2O => Adenine + alpha-D-Ribose 5-phosphate  (cytosol)
   Genes: 483217.6.peg.2406
   MetaNetX MNXR68363

11. Purine-Nucleoside Phosphorylase (Adenosine), EC 2.4.2.1
   Adenosine + phosphate <=> Adenine + alpha-D-Ribose 1-phosphate  (cytosol)
   Genes: 483217.6.peg.1341 or 483217.6.peg.1790
   Rhea 27645; KEGG R01561; MetaNetX MNXR103343

12. Purine-Nucleoside Phosphorylase (Xanthosine), EC 2.4.2.-, 2.4.2.1
   phosphate + xanthosine <=> alpha-D-Ribose 1-phosphate + Xanthine  (cytosol)
   Genes: 483217.6.peg.1341 or 483217.6.peg.1790
   Rhea 27641; KEGG R02297; MetaNetX MNXR103349

13. 3, 5-Bisphosphate Nucleotidase, EC 3.1.3.7, 3.1.3.97
   H2O + adenosine 3,5-bismonophosphate(4-) => AMP + phosphate  (cytosol)
   Genes: 483217.6.peg.22
   Rhea 10043; KEGG R00188; MetaNetX MNXR96321

14. ATPcytidine 5-Phosphotransferase, EC 2.7.1.213, 2.7.1.48
   ATP + Cytidine => ADP + CMP + H+  (cytosol)
   Genes: 483217.6.peg.1703 or 483217.6.peg.3502
   Rhea 24677; KEGG R00513; MetaNetX MNXR97041

15. cytidine kinase (GTP), EC 2.7.1.213, 2.7.1.48
   Cytidine + GTP => CMP + GDP + H+  (cytosol)
   Genes: 483217.6.peg.1703 or 483217.6.peg.3502
   Rhea 28165; KEGG R00517; MetaNetX MNXR97042

16. Cytidylate Kinase (CMP), EC 2.7.4.14, 2.7.4.25
   ATP + CMP <=> ADP + CDP  (cytosol)
   Genes: 483217.6.peg.164 or 483217.6.peg.2726
   Rhea 11603; KEGG R00512; MetaNetX MNXR97047

17. adenylate kinase (CTP)
   AMP + CTP <=> ADP + CDP  (cytosol)
   Genes: 483217.6.275_17.peg or 483217.6.276_17.peg

18. Nucleoside-Diphosphate Kinase (ATP:CDP), EC 2.7.4.6
   ATP + CDP <=> ADP + CTP  (cytosol)
   Genes: 483217.6.peg.1157
   Rhea 25240; KEGG R00570; MetaNetX MNXR101936

19. ribonucleoside-triphosphate reductase (CTP), EC 1.17.4.2
   CTP + Reduced thioredoxin => dCTP + H2O + Oxidized thioredoxin  (cytosol)
   Genes: 483217.6.peg.245 or 483217.6.peg.2581
   KEGG R02022; MetaNetX MNXR104076

20. adenylate kinase (dCTP)
   AMP + dCTP <=> ADP + dCDP  (cytosol)
   Genes: 483217.6.275_17.peg or 483217.6.276_17.peg

21. Cytidylate Kinase (dCMP), EC 2.7.4.13, 2.7.4.14, 2.7.4.25
   ATP + dCMP <=> ADP + dCDP  (cytosol)
   Genes: 483217.6.peg.164 or 483217.6.peg.2726
   Rhea 25097; KEGG R01665; MetaNetX MNXR97053

22. Nucleoside-Diphosphate Kinase (ATP:dCDP), EC 2.7.4.6
   ATP + dCDP <=> ADP + dCTP  (cytosol)
   Genes: 483217.6.peg.1157
   Rhea 27681; KEGG R02326; MetaNetX MNXR101939

23. Ribonucleoside-Diphosphate Reductase (CDP), EC 1.17.4.1
   CDP + Reduced thioredoxin => dCDP + H2O + Oxidized thioredoxin  (cytosol)
   Genes: 483217.6.peg.2586 and 483217.6.peg.2587
   KEGG R02024; MetaNetX MNXR104064

24. Deoxyguanylate Kinase (dGMP:ATP), EC 2.7.4.12, 2.7.4.13, 2.7.4.8
   ATP + dGMP <=> ADP + dGDP  (cytosol)
   Genes: 483217.6.peg.235
   Rhea 12700; KEGG R02090; MetaNetX MNXR97320

25. adenylate kinase (dGTP)
   AMP + dGTP <=> ADP + dGDP  (cytosol)
   Genes: 483217.6.275_17.peg or 483217.6.276_17.peg

26. Nucleoside-Diphosphate Kinase (ATP:dGDP), EC 2.7.4.6
   ATP + dGDP <=> ADP + dGTP  (cytosol)
   Genes: 483217.6.peg.1157
   Rhea 27693; KEGG R01857; MetaNetX MNXR96118

27. Nucleoside triphosphate tripolyhydrolase, EC 3.1.5.1
   dGTP + H2O => Deoxyguanosine + triphosphate(5-)  (cytosol)
   Genes: 483217.6.peg.1686 or 483217.6.peg.466
   MetaNetX MNXR69563

28. adenylate kinase (Inorganic triphosphate), EC 2.7.4.3
   AMP + triphosphate(5-) <=> ADP + Diphosphate  (cytosol)
   Genes: 483217.6.peg.275 and 483217.6.peg.276
   MetaNetX MNXR480

29. Deoxyuridine Kinase (ATP:Deoxyuridine), EC 2.7.1.145, 2.7.1.21
   ATP + Deoxyuridine => ADP + dUMP + H+  (cytosol)
   Genes: 483217.6.peg.2823
   Rhea 28209; KEGG R02099; MetaNetX MNXR97817

30. Thymidylate Synthase, EC 2.1.1.45
   dUMP + 5,10-Methylenetetrahydrofolate => 7,8-Dihydrofolate + dTMP  (cytosol)
   Genes: 483217.6.2714_20.peg
   KEGG R02101; MetaNetX MNXR104889

31. DTMP Kinase, EC 2.7.4.12, 2.7.4.13, 2.7.4.9
   ATP + dTMP => ADP + dTDP  (cytosol)
   Rhea 13520; KEGG R02094; MetaNetX MNXR97804

32. adenylate kinase (dTTP)
   AMP + dTTP <=> ADP + dTDP  (cytosol)
   Genes: 483217.6.275_17.peg or 483217.6.276_17.peg

33. Nucleoside-Diphosphate Kinase (ATP:dTDP), EC 2.7.4.6
   ATP + dTDP <=> ADP + dTTP  (cytosol)
   Genes: 483217.6.peg.1157
   Rhea 27685; KEGG R02093; MetaNetX MNXR101937

34. ATP:dUMP Phosphotransferase, EC 3.2.1.18
   ATP + dUMP <=> ADP + dUDP  (cytosol)
   Genes: 483217.6.peg.2791
   MetaNetX MNXR70065

35. adenylate kinase (dUTP)
   AMP + dUTP <=> ADP + dUDP  (cytosol)
   Genes: 483217.6.275_17.peg or 483217.6.276_17.peg

36. Nucleoside-Diphosphate Kinase (ATP:dUDP), EC 2.7.4.6
   ATP + dUDP <=> ADP + dUTP  (cytosol)
   Genes: 483217.6.peg.1157
   Rhea 28585; KEGG R02331; MetaNetX MNXR101938

37. Deoxyuridine Phosphorylase, EC 2.4.2.1, 2.4.2.2, 2.4.2.3, 2.4.2.4
   Deoxyuridine + phosphate <=> 2-Deoxy-D-ribose 1-phosphate + uracil  (cytosol)
   Genes: 483217.6.peg.1341 or 483217.6.peg.1790
   Rhea 22827; KEGG R02484; MetaNetX MNXR97818

38. IMP Dehydrogenase, EC 1.1.1.205
   H2O + IMP + NAD+ => H+ + NADH + Xanthosine 5-phosphate  (cytosol)
   Genes: 483217.6.1410_19.peg or 483217.6.1411_19.peg
   Rhea 11711; KEGG R01130; MetaNetX MNXR100830

39. GMP Synthase, EC 6.3.5.2
   ATP + L-glutamine + H2O + Xanthosine 5-phosphate => AMP + L-glutamate + GMP + 2 H+ + Diphosphate  (cytosol)
   Genes: 483217.6.14_17.peg
   Rhea 11683; KEGG R01231; MetaNetX MNXR100384

40. Guanylate Kinase (GMP:ATP), EC 2.7.4.8
   ATP + GMP <=> ADP + GDP  (cytosol)
   Genes: 483217.6.peg.235
   Rhea 20783; KEGG R00332; MetaNetX MNXR100144

41. guanylate kinase (GMPdATP), EC 2.7.4.8
   dATP + GMP <=> dADP + GDP  (cytosol)
   Genes: 483217.6.peg.235
   MetaNetX MNXR69139

42. adenylate kinase (dATP)
   AMP + dATP <=> ADP + dADP  (cytosol)
   Genes: 483217.6.275_17.peg or 483217.6.276_17.peg

43. Nucleoside-Diphosphate Kinase (ATP:dADP), EC 2.7.4.6
   ATP + dADP <=> ADP + dATP  (cytosol)
   Genes: 483217.6.peg.1157
   Rhea 27677; KEGG R01137; MetaNetX MNXR101940

44. ATP:AMP Phosphotransferase Ec:2.7.4.11
   ATP + dAMP(2-) <=> ADP + dADP  (cytosol)
   Genes: 483217.6.peg.275 and 483217.6.peg.276
   MetaNetX MNXR68634

45. 5-Nucleotidase (GMP), EC 3.1.3.5
   GMP + H2O => Guanosine + phosphate  (cytosol)
   Genes: 483217.6.peg.4049 or (483217.6.peg.413 and 483217.6.peg.414)
   Rhea 27717; KEGG R01227; MetaNetX MNXR100381

46. 5-Nucleotidase (XMP), EC 3.1.3.5
   H2O + Xanthosine 5-phosphate => phosphate + xanthosine  (cytosol)
   Genes: 483217.6.peg.4049 or (483217.6.peg.413 and 483217.6.peg.414)
   Rhea 28533; KEGG R02719; MetaNetX MNXR102029

47. Nucleoside-Diphosphate Kinase (ATP:GDP), EC 2.7.4.6
   ATP + GDP <=> ADP + GTP  (cytosol)
   Genes: 483217.6.peg.1157
   Rhea 27689; KEGG R00330; MetaNetX MNXR96119

48. Nucleoside-Diphosphate Kinase (ATP:UDP), EC 2.7.4.6
   ATP + UDP <=> ADP + UTP  (cytosol)
   Genes: 483217.6.1157_16.peg
   Rhea 25101; KEGG R00156; MetaNetX MNXR101935

49. CTP Synthase (NH3), EC 6.3.4.2
   ATP + Ammonium + UTP => ADP + CTP + 2 H+ + phosphate  (cytosol)
   Genes: 483217.6.peg.2361
   Rhea 16600; KEGG R00571; MetaNetX MNXR96944

50. UTPcytidine 5-phosphotransferase, EC 2.7.1.48
   Cytidine + UTP => CMP + H+ + UDP  (cytosol)
   Genes: 483217.6.peg.1703 or 483217.6.peg.3502
   MetaNetX MNXR73672

51. ribonucleoside-triphosphate reductase (UTP), EC 1.17.4.2
   Reduced thioredoxin + UTP => dUTP + H2O + Oxidized thioredoxin  (cytosol)
   Genes: 483217.6.peg.245 or 483217.6.peg.2581
   KEGG R02023; MetaNetX MNXR104079

52. Uridine triphosphate:AMP phosphotransferase, EC 2.7.4.10
   AMP + UTP <=> ADP + UDP  (cytosol)
   Genes: 483217.6.275_17.peg or 483217.6.276_17.peg
   MetaNetX MNXR73615

53. 5-Nucleotidase (dAMP), EC 3.1.3.5, 3.1.3.89
   dAMP(2-) + H2O => 2-deoxyadenosine + phosphate  (cytosol)
   Genes: 483217.6.peg.4049 or (483217.6.peg.413 and 483217.6.peg.414)
   Rhea 29374; KEGG R02088; MetaNetX MNXR102036

54. 5-Nucleotidase (AMP), EC 3.1.3.5
   AMP + H2O => Adenosine + phosphate  (cytosol)
   Genes: 483217.6.peg.4049 or (483217.6.peg.413 and 483217.6.peg.414)
   Rhea 29378; KEGG R00183; MetaNetX MNXR102037

55. 5-Nucleotidase (dGMP), EC 3.1.3.5, 3.1.3.89
   dGMP + H2O => Deoxyguanosine + phosphate  (cytosol)
   Genes: 483217.6.peg.4049 or (483217.6.peg.413 and 483217.6.peg.414)
   Rhea 29382; KEGG R01968; MetaNetX MNXR102038

56. guanosine-3,5-bis(diphosphate) 3-diphosphatase, EC 3.1.7.2
   H2O + Guanosine 3,5-bis(diphosphate) => GDP + Diphosphate  (cytosol)
   Genes: 483217.6.peg.2751
   MetaNetX MNXR69771

57. Ribonucleoside-Diphosphate Reductase (ADP), EC 1.17.4.1
   ADP + Reduced thioredoxin => dADP + H2O + Oxidized thioredoxin  (cytosol)
   Genes: 483217.6.peg.2586 and 483217.6.peg.2587
   KEGG R02017; MetaNetX MNXR104060

58. Ribonucleoside-Diphosphate Reductase (GDP), EC 1.17.4.1
   GDP + Reduced thioredoxin => dGDP + H2O + Oxidized thioredoxin  (cytosol)
   Genes: 483217.6.peg.2586 and 483217.6.peg.2587
   KEGG R02019; MetaNetX MNXR104062

59. Ribonucleoside-Diphosphate Reductase (UDP), EC 1.17.4.1
   Reduced thioredoxin + UDP => dUDP + H2O + Oxidized thioredoxin  (cytosol)
   Genes: 483217.6.peg.2586 and 483217.6.peg.2587
   KEGG R02018; MetaNetX MNXR104066

60. ribonucleoside-triphosphate reductase (ATP), EC 1.17.4.2
   ATP + Reduced thioredoxin => dATP + H2O + Oxidized thioredoxin  (cytosol)
   Genes: 483217.6.peg.245 or 483217.6.peg.2581
   KEGG R02014; MetaNetX MNXR104070

61. ribonucleoside-triphosphate reductase (GTP), EC 1.17.4.2
   GTP + Reduced thioredoxin => dGTP + H2O + Oxidized thioredoxin  (cytosol)
   Genes: 483217.6.peg.245 or 483217.6.peg.2581
   KEGG R02020; MetaNetX MNXR104073

62. Sulfate Adenylyltransferase, EC 2.7.7.4
   ATP + H+ + sulfate => 5-adenylyl sulfate(2-) + Diphosphate  (cytosol)
   Genes: 483217.6.25_10.peg or 483217.6.26_9.peg
   KEGG R00529; MetaNetX MNXR104240

63. Adenylyl-Sulfate Kinase, EC 2.7.1.25
   5-adenylyl sulfate(2-) + ATP => ADP + H+ + Phosphoadenosine phosphosulfate  (cytosol)
   Genes: 483217.6.24.peg
   Rhea 24155; KEGG R00509; MetaNetX MNXR95159

64. Thymidine Kinase (ATP:Thymidine), EC 2.7.1.145, 2.7.1.21
   ATP + Thymidine => ADP + dTMP + H+  (cytosol)
   Genes: 483217.6.peg.2823
   KEGG R01567; MetaNetX MNXR104885

65. UMP Kinase, EC 2.7.4.14, 2.7.4.22, 2.7.4.4
   ATP + UMP <=> ADP + UDP  (cytosol)
   Genes: 483217.6.peg.2791
   KEGG R00158; MetaNetX MNXR105118

66. ITPcytidine 5-phosphotransferase, EC 2.7.4.14
   Cytidine + ITP(3-) => CMP + H+ + IDP(3-)  (cytosol)
   Genes: 483217.6.peg.164 or 483217.6.peg.2726
   MetaNetX MNXR73711

67. Nucleoside-Diphosphate Kinase (ATP:IDP), EC 2.7.4.6
   ATP + IDP(3-) <=> ADP + ITP(3-)  (cytosol)
   Genes: 483217.6.peg.1157
   Rhea 30350; KEGG R00722; MetaNetX MNXR101941

Subsystem: Nucleotide interconversion